Cardiolipin Biosynthesis CL(12:0/14:1(11Z)/20:0/26:1(9Z)) (PW006537)

Organism: Saccharomyces cerevisiae S288C
Source: YMDB

Proteins:
Probable 1-acyl-sn-glycerol-3-phosphate acyltransferase (SLC1, YDL052C, P33333); Glycerol-3-phosphate O-acyltransferase 1 (GPT1, YBL011W, P32784); Glycerol-3-phosphate O-acyltransferase 2 (GPT2, YKR067W, P36148); Lysophospholipid acyltransferase (ALE1, YOR175C, Q08548); CDP-diacylglycerol--glycerol-3-phosphate 3-phosphatidyltransferase (PGS1, YCL004W, P25578); Phosphatidate cytidylyltransferase (CDS1, YBR029C, P38221); Cardiolipin synthase (CRD1, YDL142C, Q07560); Lipase 5 (TGL5, YOR081C, Q12043); Lipase 4 (TGL4, YKR089C, P36165); Phosphatidylglycerophosphatase GEP4, mitochondrial (GEP4, YHR100C, P38812); Taz1p (N1NWI7); Cld1p (N1P9W4); Mitochondrial distribution and morphology protein 35 (MDM35, YKL053C-A, O60200); Mitochondrial distribution and morphology protein 10 (MDM10, YAL010C, P18409); Maintenance of mitochondrial morphology protein 1 (MMM1, YLL006W, P41800); Mitochondrial distribution and morphology protein 34 (MDM34, YGL219C, P53083); Phosphatidate cytidylyltransferase, mitochondrial (TAM41, YGR046W, P53230); Protein UPS1, mitochondrial (UPS1, YLR193C, Q05776); Lysophosphatidic acid:oleoyl-CoA acyltransferase 1 (LOA1, YPR139C, Q06508); Mitochondrial distribution and morphology protein 12 (MDM12, YOL009C, Q92328)

Metabolites:
Coenzyme A; Glycerol 3-phosphate; Pyrophosphate; LPA(16:0/0:0); Cytidine triphosphate; Palmityl-CoA; Dihydroxyacetone phosphate; Cytidine monophosphate; NADPH; NADP; hexadec-2-enoyl-CoA; palmitoyl-CoA; hydron; water; phosphate; PA(16:0/16:1(9Z)); CL(12:0/14:1(11Z)/20:0/26:1(9Z)); 1-MLCL(0:0/16:0/16:0/16:0); 2-MLCL(16:0/16:0/16:0/0:0); CDP-DG(12:0/14:1(11Z)); CDP-DG(20:0/26:1(9Z)); PA(12:0/14:1(11Z)); PGP(16:0/16:0); PG(16:0/16:0); Glycerone phosphate

Reactions of these enzymes among the pathway's metabolites:
1. PA(12:0/14:1(11Z)) + Hydrogen Ion + Cytidine triphosphate => Pyrophosphate + CDP-DG(12:0/14:1(11Z)); enzyme: Phosphatidate cytidylyltransferase (CDS1), Phosphatidate cytidylyltransferase, mitochondrial (TAM41)
2. CDP-DG(12:0/14:1(11Z)) + Glycerol 3-phosphate => PGP(16:0/16:0) + Hydrogen Ion + Cytidine monophosphate; enzyme: CDP-diacylglycerol--glycerol-3-phosphate 3-phosphatidyltransferase (PGS1)
3. PGP(16:0/16:0) + water => phosphate + PG(16:0/16:0); enzyme: Phosphatidylglycerophosphatase GEP4, mitochondrial (GEP4)
4. PG(16:0/16:0) + CDP-DG(20:0/26:1(9Z)) => Cytidine monophosphate + Hydrogen Ion + CL(12:0/14:1(11Z)/20:0/26:1(9Z)); enzyme: Cardiolipin synthase (CRD1)
5. CL(12:0/14:1(11Z)/20:0/26:1(9Z)) => 1-MLCL(0:0/16:0/16:0/16:0); enzyme: Cld1p (N1P9W4)
6. 2-MLCL(16:0/16:0/16:0/0:0) => CL(12:0/14:1(11Z)/20:0/26:1(9Z)); enzyme: Taz1p (N1NWI7)